Cysteine and methionine metabolism - Escherichia coli O55:H7 RM12579 (EPEC)
KEGG pathway elr00270
Organism: Escherichia coli O55:H7 RM12579 (EPEC) (Prokaryotes > Bacteria > Enterobacteria > Escherichia)
The steps and any description are KEGG's general ones. This genome's genes are matched to them by orthology.
Only part of this genome's gene assignments is listed here.
Class: Metabolism > Amino acid metabolism

[Methionine biosynthesis, aspartate => homoserine => methionine (module M00017, complete in this genome)]
1) L-Aspartate => 4-Phospho-L-aspartate. ATP + L-Aspartate <=> ADP + 4-Phospho-L-aspartate (R00480, EC 2.7.2.4). Catalysed by aspartate kinase: ECO55CA74_23200; bifunctional aspartokinase / homoserine dehydrogenase 1: thrA (ECO55CA74_00010); bifunctional aspartokinase / homoserine dehydrogenase 2: metL (ECO55CA74_22785).
2) 4-Phospho-L-aspartate => L-Aspartate 4-semialdehyde. L-Aspartate 4-semialdehyde + Orthophosphate + NADP+ <=> 4-Phospho-L-aspartate + NADPH + H+ (R02291, EC 1.2.1.11). Catalysed by aspartate-semialdehyde dehydrogenase: ECO55CA74_19745.
3) L-Aspartate 4-semialdehyde <=> L-Homoserine. L-Homoserine + NAD+ <=> L-Aspartate 4-semialdehyde + NADH + H+ (R01773, EC 1.1.1.3). Catalysed by bifunctional aspartokinase / homoserine dehydrogenase 1: thrA; bifunctional aspartokinase / homoserine dehydrogenase 2: metL. Alternatively: L-Homoserine + NADP+ <=> L-Aspartate 4-semialdehyde + NADPH + H+ (R01775, EC 1.1.1.3). Catalysed by bifunctional aspartokinase / homoserine dehydrogenase 1: thrA; bifunctional aspartokinase / homoserine dehydrogenase 2: metL.
4) L-Homoserine <=> O-Succinyl-L-homoserine. Succinyl-CoA + L-Homoserine <=> CoA + O-Succinyl-L-homoserine (R01777, EC 2.3.1.46). Catalysed by homoserine O-succinyltransferase/O-acetyltransferase: ECO55CA74_23100.
5) O-Succinyl-L-homoserine => L-Cystathionine. O-Succinyl-L-homoserine + L-Cysteine <=> L-Cystathionine + Succinate (R03260, EC 2.5.1.48). Catalysed by cystathionine gamma-synthase: ECO55CA74_22780.
6) From the product of step 3: L-Homoserine => O-Phospho-L-homoserine. ATP + L-Homoserine <=> ADP + O-Phospho-L-homoserine (R01771, EC 2.7.1.39). Catalysed by homoserine kinase: ECO55CA74_00015.
7) O-Phospho-L-homoserine => L-Cystathionine. Reaction R13363.
8) L-Cystathionine => L-Homocysteine. L-Cystathionine + H2O <=> L-Homocysteine + Ammonia + Pyruvate (R01286, EC 4.4.1.13). Catalysed by cysteine-S-conjugate beta-lyase: ECO55CA74_17785; cysteine-S-conjugate beta-lyase: ECO55CA74_09905.
9) L-Homocysteine => L-Methionine. 5-Methyltetrahydrofolate + L-Homocysteine <=> Tetrahydrofolate + L-Methionine (R00946, EC 2.1.1.13). Catalysed by 5-methyltetrahydrofolate--homocysteine methyltransferase: metH (ECO55CA74_23135). Alternatively: 5-Methyltetrahydropteroyltri-L-glutamate + L-Homocysteine <=> Tetrahydropteroyltri-L-glutamate + L-Methionine (R04405, EC 2.1.1.14). Catalysed by 5-methyltetrahydropteroyltriglutamate--homocysteine methyltransferase: ECO55CA74_22190.

[Cysteine biosynthesis, serine => cysteine (module M00021, complete in this genome)]
1) L-Serine <=> O-Acetyl-L-serine. L-Serine + Acetyl-CoA <=> O-Acetyl-L-serine + CoA (R00586, EC 2.3.1.30). Catalysed by serine O-acetyltransferase: cysE (ECO55CA74_20830), ECO55CA74_26124.
2) O-Acetyl-L-serine + Hydrogen sulfide => L-Cysteine. O-Acetyl-L-serine + Hydrogen sulfide <=> L-Cysteine + Acetate (R00897, EC 2.5.1.47). Catalysed by cysteine synthase: ECO55CA74_14580.

[Cysteine biosynthesis, methionine => cysteine (module M00609, partly present)]
1) L-Methionine => S-Adenosyl-L-methionine. Orthophosphate + Diphosphate + S-Adenosyl-L-methionine <=> ATP + L-Methionine + H2O (R00177, EC 2.5.1.6). Catalysed by S-adenosylmethionine synthetase: ECO55CA74_17165.
2) S-Adenosyl-L-methionine => S-Adenosyl-L-homocysteine. Reaction R10404.
3) S-Adenosyl-L-homocysteine => S-Ribosyl-L-homocysteine. S-Adenosyl-L-homocysteine + H2O <=> S-Ribosyl-L-homocysteine + Adenine (R00194, EC 3.2.2.9). Catalysed by adenosylhomocysteine nucleosidase: ECO55CA74_00785.
4) S-Ribosyl-L-homocysteine => L-Homocysteine. S-Ribosyl-L-homocysteine <=> (S)-4,5-Dihydroxypentane-2,3-dione + L-Homocysteine (R01291, EC 4.4.1.21). Catalysed by S-ribosylhomocysteine lyase: ECO55CA74_15885.
5) L-Homocysteine => L-Cystathionine. Reaction R10305.
6) L-Cystathionine <=> L-Cysteine. Reaction R01001.

[Further reactions]
* S-Adenosyl-L-methionine => S-Adenosylmethioninamine. S-Adenosyl-L-methionine + H+ <=> S-Adenosylmethioninamine + CO2 (R00178, EC 4.1.1.50). Catalysed by S-adenosylmethionine decarboxylase: ECO55CA74_00590.
* S-Adenosylmethioninamine => 5'-Methylthioadenosine. S-Adenosylmethioninamine + Putrescine <=> 5'-Methylthioadenosine + Spermidine (R01920, EC 2.5.1.16). Catalysed by spermidine synthase: ECO55CA74_00595.
* 5'-Methylthioadenosine => 5-Methylthio-D-ribose. 5'-Methylthioadenosine + H2O <=> Adenine + 5-Methylthio-D-ribose (R01401, EC 3.2.2.9). Catalysed by adenosylhomocysteine nucleosidase: ECO55CA74_00785.
* 5'-Methylthioadenosine => S-Methyl-5-thio-D-ribose 1-phosphate. 5'-Methylthioadenosine + Orthophosphate <=> Adenine + S-Methyl-5-thio-D-ribose 1-phosphate (R01402, EC 2.4.2.28). Catalysed by purine-nucleoside/S-methyl-5'-thioadenosine phosphorylase / adenosine deaminase: ECO55CA74_15445.
* 4-Methylthio-2-oxobutanoic acid => L-Methionine. 4-Methylthio-2-oxobutanoic acid + L-Glutamate <=> L-Methionine + 2-Oxoglutarate (R07396, EC 2.6.1.57). Catalysed by aromatic-amino-acid transaminase: ECO55CA74_23360.
* S-Adenosyl-L-methionine => S-Adenosyl-L-homocysteine. S-Adenosyl-L-methionine + DNA cytosine <=> S-Adenosyl-L-homocysteine + 5-Methylcytosine in DNA (R04858, EC 2.1.1.37). Catalysed by DNA (cytosine-5)-methyltransferase 1: ECO55CA74_11605, ECO55CA74_26424.
* L-Homoserine => O-Acetyl-L-homoserine. Acetyl-CoA + L-Homoserine <=> CoA + O-Acetyl-L-homoserine (R01776, EC 2.3.1.31). Catalysed by homoserine O-succinyltransferase/O-acetyltransferase: ECO55CA74_23100.
* O-Acetyl-L-homoserine => L-Homocysteine. O-Acetyl-L-homoserine + Thiosulfate + Thioredoxin + H+ <=> L-Homocysteine + Sulfite + Thioredoxin disulfide + Acetate (R02026). Catalysed by cystathionine gamma-synthase: ECO55CA74_22780.
* O-Acetyl-L-homoserine => L-Cystathionine. O-Acetyl-L-homoserine + L-Cysteine <=> L-Cystathionine + Acetate (R03217, EC 2.5.1.48). Catalysed by cystathionine gamma-synthase: ECO55CA74_22780.
* O-Succinyl-L-homoserine => 2-Oxobutanoate. O-Succinyl-L-homoserine + H2O <=> 2-Oxobutanoate + Succinate + Ammonia (R00999, EC 2.5.1.48). Catalysed by cystathionine gamma-synthase: ECO55CA74_22780.
* 2-Oxobutanoate <=> (S)-2-Aminobutanoate. (S)-2-Aminobutanoate + 2-Oxoglutarate <=> 2-Oxobutanoate + L-Glutamate (R10991, EC 2.6.1.42). Catalysed by branched-chain amino acid aminotransferase: ECO55CA74_21895.
* (S)-2-Aminobutanoate => gamma-L-Glutamyl-L-2-aminobutyrate. ATP + L-Glutamate + (S)-2-Aminobutanoate <=> ADP + Orthophosphate + gamma-L-Glutamyl-L-2-aminobutyrate (R10993, EC 6.3.2.2). Catalysed by glutamate---cysteine ligase: ECO55CA74_15890.
* O-Succinyl-L-homoserine => L-Homocysteine. O-Succinyl-L-homoserine + Hydrogen sulfide <=> L-Homocysteine + Succinate (R01288, EC 2.5.1.48). Catalysed by cystathionine gamma-synthase: ECO55CA74_22780.
* L-Cysteine <=> Pyruvate. L-Cysteine + H2O <=> Hydrogen sulfide + Pyruvate + Ammonia (R00782, EC 4.4.1.13). Catalysed by cysteine-S-conjugate beta-lyase: ECO55CA74_17785; cysteine-S-conjugate beta-lyase: ECO55CA74_09905.
* 3-Sulfino-L-alanine => 3-Sulfinylpyruvate. 3-Sulfino-L-alanine + 2-Oxoglutarate <=> 3-Sulfinylpyruvate + L-Glutamate (R02619, EC 2.6.1.1). Catalysed by aspartate aminotransferase: ECO55CA74_05665.
* Mercaptopyruvate => Pyruvate. Mercaptopyruvate + Thioredoxin <=> Hydrogen sulfide + Pyruvate + Thioredoxin disulfide (R03105, EC 2.8.1.2). Catalysed by thiosulfate/3-mercaptopyruvate sulfurtransferase: sseA (ECO55CA74_15095).
* L-Cysteine <=> Mercaptopyruvate. L-Cysteine + 2-Oxoglutarate <=> Mercaptopyruvate + Glutamate (R00896, EC 2.6.1.1). Catalysed by aspartate aminotransferase: ECO55CA74_05665.
* L-Cysteate <=> 3-Sulfopyruvate. L-Cysteate + 2-Oxoglutarate <=> 3-Sulfopyruvate + L-Glutamate (R02433, EC 2.6.1.1). Catalysed by aspartate aminotransferase: ECO55CA74_05665.
* L-Cysteine <=> D-Cysteine (R00903, EC 5.1.1.10). Catalysed by amino-acid racemase: ECO55CA74_16655.
* D-Cysteine => Pyruvate. D-Cysteine + H2O <=> Hydrogen sulfide + Ammonia + Pyruvate (R01874, EC 4.4.1.15). Catalysed by D-cysteine desulfhydrase: ECO55CA74_11400.
* L-Cystine => Thiocysteine. L-Cystine + H2O <=> Pyruvate + Ammonia + Thiocysteine (R02408, EC 4.4.1.13). Catalysed by cysteine-S-conjugate beta-lyase: ECO55CA74_17785; cysteine-S-conjugate beta-lyase: ECO55CA74_09905.
* L-Serine => Dehydroalanine. L-Serine <=> Dehydroalanine + H2O (R00590, EC 4.3.1.17). Catalysed by L-serine dehydratase: ECO55CA74_10880, ECO55CA74_16450, ECO55CA74_18285.
* O-Phospho-L-serine <=> 3-Phosphonooxypyruvate. O-Phospho-L-serine + 2-Oxoglutarate <=> 3-Phosphonooxypyruvate + L-Glutamate (R04173, EC 2.6.1.52). Catalysed by phosphoserine aminotransferase: ECO55CA74_05560.
* 3-Phosphonooxypyruvate <=> 3-Phospho-D-glycerate. 3-Phospho-D-glycerate + NAD+ <=> 3-Phosphonooxypyruvate + NADH + H+ (R01513, EC 1.1.1.95). Catalysed by D-3-phosphoglycerate dehydrogenase / 2-oxoglutarate reductase: ECO55CA74_17000.
* O-Phospho-L-serine => L-Cysteine. O-Phospho-L-serine + Hydrogen sulfide <=> L-Cysteine + Orthophosphate (R07274, EC 2.5.1.47). Catalysed by cysteine synthase: ECO55CA74_14580.
* O-Acetyl-L-serine => S-Sulfo-L-cysteine. O-Acetyl-L-serine + Thiosulfate <=> S-Sulfo-L-cysteine + Acetate (R03132, EC 2.5.1.144). Catalysed by S-sulfo-L-cysteine synthase (O-acetyl-L-serine-dependent): cysM (ECO55CA74_14610).
* L-Methionine S-oxide => L-Methionine. L-Methionine + Thioredoxin disulfide + H2O <=> L-Methionine S-oxide + Thioredoxin (R02025, EC 1.8.4.14). Catalysed by L-methionine (R)-S-oxide reductase: ECO55CA74_10975.
* (2R)-3-Sulfolactate <=> 3-Sulfopyruvate. (2R)-3-Sulfolactate + NAD+ <=> 3-Sulfopyruvate + NADH + H+ (R07136, EC 1.1.1.37). Catalysed by malate dehydrogenase: ECO55CA74_18880.

[Modules complete in this genome]
* Cysteine biosynthesis, serine => cysteine (M00021)
* Methionine biosynthesis, aspartate => homoserine => methionine (M00017)
